One subsystem of EMBL GEMs Ruminococcus faecis JCM 15917, a genome-scale metabolic model of Ruminococcus faecis JCM 15917: 4 reactions and 3 genes.
The model file names no subsystems; reactions are grouped by the subsystem or pathway that their identifiers have in BiGG, VMH, KEGG or MetaCyc, so a group may be only a fragment of its pathway.

reaction | equation | compartment | EC | gene rule | PMID
Nicotinamide ribonucleotide phosphohydrolase | H2O + NMN → Phosphate + N Ribosylnicotinamide C11H15N2O5 | cytosol | 3.1.3.5 | WP_054751305.1 or WP_054753815.1 | -
Purine nucleoside phosphorylase | Phosphate + N Ribosylnicotinamide C11H15N2O5 ⇌ H+ + Nicotinamide + Alpha-D-Ribose 1-phosphate | cytosol | 2.4.2.1 | WP_054754126.1 | -
Nucleotide phosphatase | H+ + Nicotinate + Alpha-D-Ribose 1-phosphate → Phosphate + Nicotinate D-ribonucleoside | cytosol | 2.4.2.1 | WP_054754126.1 | -
Nicotinate D-ribonucleotide synthase (ATP) | ATP + Nicotinate D-ribonucleoside → ADP + H+ + Nicotinate D-ribonucleotide | cytosol | 2.7.1.173 | WP_054751305.1 or WP_054753815.1 | -

Subsystem: NAD Metabolism